One subsystem of YL31 (AGStecher/OMM12-Resource), a genome-scale metabolic model of Flavonifractor plautii: 4 reactions and 2 genes.

- H2O + L-Methionine => NH3 + MTTL + 2-Oxobutyrate in the cytosol. L-methionine methanethiol-lyase (deaminating;2-oxobutanoate-forming) (EC 4.4.1.11), encoded by QQR05026_1 or QQR05685_1.
- H2O + Selenomethionine <=> NH3 + 2-Oxobutyrate + Methaneselenol in the cytosol. Selenomethionine methanethiol-lyase (deaminating) (EC 4.4.1.11), encoded by QQR05026_1 or QQR05685_1.
- L-Methionine <=> MTTL + 2-Aminobut-2-enoate in the cytosol. L-methionine methanethiol-lyase (EC 4.4.1.11), encoded by QQR05026_1 or QQR05685_1.
- H2O + 2-Aminobut-2-enoate => NH3 + 2-Oxobutyrate in the cytosol. 2-Aminobut-2-enoate aminohydrolase (spontaneous) (EC 4.4.1.2), encoded by QQR05026_1 or QQR05685_1.

Genes: QQR05026_1, QQR05685_1

Subsystem: dimethyl sulfide biosynthesis from methionine